One subsystem of HepG2model_modified (SysBioChalmers/EnzymeConstrained_humanModels), a genome-scale metabolic model of an organism or community that the file does not name: 61 reactions and 5 genes.

- H2O + propanoyl-CoA → CoA + propanoate in the cytosol. HMR_0154 (EC 3.1.2.2), encoded by ACOT7 or ACOT2 or ACOT9 or ACOT1.
- H2O + lauroyl-CoA → CoA + lauric acid in the cytosol. HMR_0189 (EC 3.1.2.2), encoded by ACOT7 or ACOT2 or ACOT1.
- H2O + tridecanoyl-CoA → CoA + tridecylic acid in the cytosol. Palmitoyl Coenzyme A Hydrolase (EC 3.1.2.2), encoded by ACOT7 or ACOT2 or ACOT1.
- H2O + myristoyl-CoA → CoA + myristic acid in the cytosol. HMR_0197 (EC 3.1.2.2), encoded by ACOT7 or ACOT2 or ACOT1.
- (9E)-tetradecenoyl-CoA + H2O → (9E)-tetradecenoic acid + CoA in the cytosol. Palmitoyl Coenzyme A Hydrolase (EC 3.1.2.2), encoded by ACOT7 or ACOT2 or ACOT1.
- (7Z)-tetradecenoyl-CoA + H2O → (7Z)-tetradecenoic acid + CoA in the cytosol. Palmitoyl Coenzyme A Hydrolase (EC 3.1.2.2), encoded by ACOT7 or ACOT2 or ACOT1.
- 5-tetradecenoyl-CoA + H2O → CoA + physeteric acid in the cytosol. Palmitoyl Coenzyme A Hydrolase (EC 3.1.2.2), encoded by ACOT7 or ACOT2 or ACOT1.
- H2O + pentadecanoyl-CoA → CoA + pentadecylic acid in the cytosol. Palmitoyl Coenzyme A Hydrolase (EC 3.1.2.2), encoded by ACOT7 or ACOT2 or ACOT1.
- H2O + palmitoyl-CoA → CoA + palmitate in the cytosol. HMR_0223 (EC 3.1.2.2), encoded by ACOT7 or ACOT2 or ACOT1.
- H2O + palmitoleoyl-CoA → CoA + palmitolate in the cytosol. HMR_0230 (EC 3.1.2.2), encoded by ACOT7 or ACOT2 or ACOT1.
- 7-hexadecenoyl-CoA + H2O → 7-palmitoleic acid + CoA in the cytosol. Palmitoyl Coenzyme A Hydrolase (EC 3.1.2.2), encoded by ACOT7 or ACOT2 or ACOT1.
- H2O + heptadecanoyl-CoA → CoA + margaric acid in the cytosol. Palmitoyl Coenzyme A Hydrolase (EC 3.1.2.2), encoded by ACOT7 or ACOT2 or ACOT1.
- (10Z)-heptadecenoyl-CoA + H2O → (10Z)-heptadecenoic acid + CoA in the cytosol. Palmitoyl Coenzyme A Hydrolase (EC 3.1.2.2), encoded by ACOT7 or ACOT2 or ACOT1.
- 9-heptadecenoyl-CoA + H2O → 9-heptadecylenic acid + CoA in the cytosol. Palmitoyl Coenzyme A Hydrolase (EC 3.1.2.2), encoded by ACOT7 or ACOT2 or ACOT1.
- H2O + stearoyl-CoA → CoA + stearate in the cytosol. HMR_0250 (EC 3.1.2.2), encoded by ACOT7 or ACOT2 or ACOT1.
- (13Z)-octadecenoyl-CoA + H2O → (13Z)-octadecenoic acid + CoA in the cytosol. Palmitoyl Coenzyme A Hydrolase (EC 3.1.2.2), encoded by ACOT7 or ACOT2 or ACOT1.
- cis-vaccenoyl-CoA + H2O → cis-vaccenic acid + CoA in the cytosol. Palmitoyl Coenzyme A Hydrolase (EC 3.1.2.2), encoded by ACOT7 or ACOT2 or ACOT1.
- H2O + oleoyl-CoA → CoA + oleate in the cytosol. HMR_0264 (EC 3.1.2.2), encoded by ACOT7 or ACOT2 or ACOT1.
- (9E)-octadecenoyl-CoA + H2O → CoA + elaidate in the cytosol. Palmitoyl Coenzyme A Hydrolase (EC 3.1.2.2), encoded by ACOT7 or ACOT2 or ACOT1.
- (7Z)-octadecenoyl-CoA + H2O → (7Z)-octadecenoic acid + CoA in the cytosol. Palmitoyl Coenzyme A Hydrolase (EC 3.1.2.2), encoded by ACOT7 or ACOT2 or ACOT1.
- (6Z,9Z)-octadecadienoyl-CoA + H2O → (6Z,9Z)-octadecadienoic acid + CoA in the cytosol. Palmitoyl Coenzyme A Hydrolase (EC 3.1.2.2), encoded by ACOT7 or ACOT2 or ACOT1.
- H2O + nonadecanoyl-CoA → CoA + nonadecylic acid in the cytosol. Palmitoyl Coenzyme A Hydrolase (EC 3.1.2.2), encoded by ACOT7 or ACOT2 or ACOT1.
- eicosanoyl-CoA + H2O → CoA + eicosanoate in the cytosol. HMR_0284 (EC 3.1.2.2), encoded by ACOT7 or ACOT2 or ACOT1.
- (13Z)-eicosenoyl-CoA + H2O → (13Z)-eicosenoic acid + CoA in the cytosol. Palmitoyl Coenzyme A Hydrolase (EC 3.1.2.2), encoded by ACOT7 or ACOT2 or ACOT1.
- (11Z)-eicosenoyl-CoA + H2O → cis-gondoic acid + CoA in the cytosol. HMR_0294 (EC 3.1.2.2), encoded by ACOT7 or ACOT2 or ACOT1.
- 9-eicosenoyl-CoA + H2O → 9-eicosenoic acid + CoA in the cytosol. Palmitoyl Coenzyme A Hydrolase (EC 3.1.2.2), encoded by ACOT7 or ACOT2 or ACOT1.
- (8Z,11Z)-eicosadienoyl-CoA + H2O → 8,11-eicosadienoic acid + CoA in the cytosol. Palmitoyl Coenzyme A Hydrolase (EC 3.1.2.2), encoded by ACOT7 or ACOT2 or ACOT1.
- (5Z,8Z,11Z)-eicosatrienoyl-CoA + H2O → CoA + mead acid in the cytosol. Palmitoyl Coenzyme A Hydrolase (EC 3.1.2.2), encoded by ACOT7 or ACOT2 or ACOT1.
- H2O + heneicosanoyl-CoA → CoA + henicosanoic acid in the cytosol. Palmitoyl Coenzyme A Hydrolase (EC 3.1.2.2), encoded by ACOT7 or ACOT2 or ACOT1.
- docosanoyl-CoA + H2O → behenic acid + CoA in the cytosol. HMR_0314 (EC 3.1.2.2), encoded by ACOT7 or ACOT2 or ACOT1.
- (13Z)-docosenoyl-CoA + H2O → cis-erucic acid + CoA in the cytosol. HMR_0320 (EC 3.1.2.2), encoded by ACOT7 or ACOT2 or ACOT1.
- (11Z)-docosenoyl-CoA + H2O → cis-cetoleic acid + CoA in the cytosol. Palmitoyl Coenzyme A Hydrolase (EC 3.1.2.2), encoded by ACOT7 or ACOT2 or ACOT1.
- H2O + tricosanoyl-CoA → CoA + tricosanoic acid in the cytosol. Palmitoyl Coenzyme A Hydrolase (EC 3.1.2.2), encoded by ACOT7 or ACOT2 or ACOT1.
- H2O + tetracosanoyl-CoA → CoA + lignocerate in the cytosol. HMR_0332 (EC 3.1.2.2), encoded by ACOT7 or ACOT2 or ACOT1.
- (15Z)-tetracosenoyl-CoA + H2O → CoA + nervonic acid in the cytosol. HMR_0338 (EC 3.1.2.2), encoded by ACOT7 or ACOT2 or ACOT1.
- H2O + hexacosanoyl-CoA → cerotic acid + CoA in the cytosol. HMR_0342 (EC 3.1.2.2), encoded by ACOT7 or ACOT2 or ACOT1.
- H2O + hexacosenoyl-CoA → CoA + ximenic acid in the cytosol. Palmitoyl Coenzyme A Hydrolase (EC 3.1.2.2), encoded by ACOT7 or ACOT2 or ACOT1.
- H2O + linolenoyl-CoA → CoA + linolenate in the cytosol. HMR_0350 (EC 3.1.2.2), encoded by ACOT7 or ACOT2 or ACOT1.
- (6Z,9Z,12Z,15Z)-octadecatetraenoyl-CoA + H2O → CoA + stearidonic acid in the cytosol. Palmitoyl Coenzyme A Hydrolase (EC 3.1.2.2), encoded by ACOT7 or ACOT2 or ACOT1.
- (8Z,11Z,14Z,17Z)-eicosatetraenoyl-CoA + H2O → CoA + omega-3-arachidonic acid in the cytosol. Palmitoyl Coenzyme A Hydrolase (EC 3.1.2.2), encoded by ACOT7 or ACOT2 or ACOT1.
- (5Z,8Z,11Z,14Z,17Z)-eicosapentaenoyl-CoA + H2O → CoA + EPA in the cytosol. Palmitoyl Coenzyme A Hydrolase (EC 3.1.2.2), encoded by ACOT7 or ACOT2 or ACOT1.
- (7Z,10Z,13Z,16Z,19Z)-docosapentaenoyl-CoA + H2O → CoA + DPA in the cytosol. Palmitoyl Coenzyme A Hydrolase (EC 3.1.2.2), encoded by ACOT7 or ACOT2 or ACOT1.
- (9Z,12Z,15Z,18Z,21Z)-tetracosapentaenoyl-CoA + H2O → (9Z,12Z,15Z,18Z,21Z)-TPA + CoA in the cytosol. Palmitoyl Coenzyme A Hydrolase (EC 3.1.2.2), encoded by ACOT7 or ACOT2 or ACOT1.
- (6Z,9Z,12Z,15Z,18Z,21Z)-tetracosahexaenoyl-CoA + H2O → (6Z,9Z,12Z,15Z,18Z,21Z)-THA + CoA in the cytosol. Palmitoyl Coenzyme A Hydrolase (EC 3.1.2.2), encoded by ACOT7 or ACOT2 or ACOT1.
- (4Z,7Z,10Z,13Z,16Z,19Z)-docosahexaenoyl-CoA + H2O → CoA + DHA in the cytosol. Palmitoyl Coenzyme A Hydrolase (EC 3.1.2.2), encoded by ACOT7 or ACOT2 or ACOT1.
- (11Z,14Z,17Z)-eicosatrienoyl-CoA + H2O → (11Z,14Z,17Z)-eicosatrienoic acid + CoA in the cytosol. Palmitoyl Coenzyme A Hydrolase (EC 3.1.2.2), encoded by ACOT7 or ACOT2 or ACOT1.
- 13,16,19-docosatrienoyl-CoA + H2O → 13,16,19-docosatrienoic acid + CoA in the cytosol. Palmitoyl Coenzyme A Hydrolase (EC 3.1.2.2), encoded by ACOT7 or ACOT2 or ACOT1.
- 10,13,16,19-docosatetraenoyl-CoA + H2O → 10,13,16,19-docosatetraenoic acid + CoA in the cytosol. Palmitoyl Coenzyme A Hydrolase (EC 3.1.2.2), encoded by ACOT7 or ACOT2 or ACOT1.
- 12,15,18,21-tetracosatetraenoyl-CoA + H2O → 12,15,18,21-tetracosatetraenoic acid + CoA in the cytosol. Palmitoyl Coenzyme A Hydrolase (EC 3.1.2.2), encoded by ACOT7 or ACOT2 or ACOT1.
- H2O + linoleoyl-CoA → CoA + linoleate in the cytosol. HMR_0398 (EC 3.1.2.2), encoded by ACOT7 or ACOT2 or ACOT1.
- gamma-linolenoyl-CoA + H2O → CoA + gamma-linolenate in the cytosol. HMR_0402 (EC 3.1.2.2), encoded by ACOT7 or ACOT2 or ACOT1.
- dihomo-gamma-linolenoyl-CoA + H2O → CoA + dihomo-gamma-linolenate in the cytosol. Palmitoyl Coenzyme A Hydrolase (EC 3.1.2.2), encoded by ACOT7 or ACOT2 or ACOT1.
- arachidonyl-CoA + H2O → arachidonate + CoA in the cytosol. Palmitoyl Coenzyme A Hydrolase (EC 3.1.2.2), encoded by ACOT7 or ACOT2 or ACOT1.
- (7Z,10Z,13Z,16Z)-docosatetraenoyl-CoA + H2O → adrenic acid + CoA in the cytosol. Palmitoyl Coenzyme A Hydrolase (EC 3.1.2.2), encoded by ACOT7 or ACOT2 or ACOT1.
- (9Z,12Z,15Z,18Z)-tetracosatetraenoyl-CoA + H2O → (9Z,12Z,15Z,18Z)-TTA + CoA in the cytosol. Palmitoyl Coenzyme A Hydrolase (EC 3.1.2.2), encoded by ACOT7 or ACOT2 or ACOT1.
- (6Z,9Z,12Z,15Z,18Z)-tetracosapentaenoyl-CoA + H2O → (6Z,9Z,12Z,15Z,18Z)-TPA + CoA in the cytosol. Palmitoyl Coenzyme A Hydrolase (EC 3.1.2.2), encoded by ACOT7 or ACOT2 or ACOT1.
- (4Z,7Z,10Z,13Z,16Z)-docosapentaenoyl-CoA + H2O → (4Z,7Z,10Z,13Z,16Z)-DPA + CoA in the cytosol. Palmitoyl Coenzyme A Hydrolase (EC 3.1.2.2), encoded by ACOT7 or ACOT2 or ACOT1.
- (11Z,14Z)-eicosadienoyl-CoA + H2O → (11Z,14Z)-eicosadienoic acid + CoA in the cytosol. Palmitoyl Coenzyme A Hydrolase (EC 3.1.2.2), encoded by ACOT7 or ACOT2 or ACOT1.
- (13Z,16Z)-docosadienoyl-CoA + H2O → (13Z,16Z)-docosadienoic acid + CoA in the cytosol. Palmitoyl Coenzyme A Hydrolase (EC 3.1.2.2), encoded by ACOT7 or ACOT2 or ACOT1.
- 10,13,16-docosatrienoyl-CoA + H2O → 10,13,16-docosatriynoic acid + CoA in the cytosol. Palmitoyl Coenzyme A Hydrolase (EC 3.1.2.2), encoded by ACOT7 or ACOT2 or ACOT1.
- acetyl-CoA + H2O → acetate + CoA in the peroxisome. Choloyl Coenzyme A Hydrolase (EC 3.1.2.27), encoded by ACOT8.

Subsystem: Acyl-CoA hydrolysis